Glyoxylate Metabolism in an organism or community that the file does not name
Subsystem of SRR9205582.asm1 (Gibbons-Lab/2021_microbiome_course_data), a genome-scale metabolic model of an organism or community that the file does not name. It holds 5 reactions and 4 genes.
The model file names no subsystems; reactions are grouped by the subsystem or pathway that their identifiers have in BiGG, VMH, KEGG or MetaCyc, so a group may be only a fragment of its pathway.

reaction | equation | compartment | EC | gene rule | PMID
4HGLSD | L 4 Hydroxyglutamate semialdehyde + H2O + NAD+ <-> L erythro 4 Hydroxyglutamate + 2 H+ + NADH | cytosol | 1.2.1.88 | k141_1780_83 | -
DHGLYH: Dehydroglycine Hydratase | Dehydroglycine + H2O + H+ -> Glyoxylate + Ammonium | cytosol | - | none (spontaneous) | -
GLYCLTDx: Glycolate dehydrogenase (NAD) | Glyoxylate + H+ + NADH -> Glycolate + NAD+ | cytosol | 1.1.1.26, 1.1.1.29, 1.1.1.79 | k141_589_2 or k141_619_201 or k141_707_160 | -
GLYCLTDy: Glycolate dehydrogenase (NADP) | Glyoxylate + H+ + NADPH -> Glycolate + NADP+ | cytosol | 1.1.1.79 | k141_619_201 | -
GLYCK: Glycerate kinase | ATP + (R)-Glycerate -> 3-Phospho-D-glycerate + ADP + H+ | cytosol | 2.7.1.31 | - | -

Genes: k141_1780_83, k141_589_2, k141_619_201, k141_707_160